Atrazine degradation in Lactobacillus sp. wkB8
Subsystem of Lactobacillus sp. wkB8 (Tjmoutinho/Lactobacillus), a genome-scale metabolic model of Lactobacillus sp. wkB8. It holds 4 reactions and 2 genes.
The model file names no subsystems; reactions are grouped by the subsystem or pathway that their identifiers have in BiGG, VMH, KEGG or MetaCyc, so a group may be only a fragment of its pathway.

1. rxn04779 (rxn04779_c), EC 3.5.4.-
   H2O + H+ + Cyromazine ⇌ NH3 + N-Cyclopropylammeline  (cytosol)
   Genes: 1545702_._3_._peg_._1452

2. rxn04780 (rxn04780_c), EC 3.5.4.-
   H2O + H+ + N-Cyclopropylammeline ⇌ NH3 + N-Cyclopropylammelide  (cytosol)
   Genes: 1545702_._3_._peg_._1452

3. rxn04781 (rxn04781_c), EC 3.5.4.-
   H2O + H+ + N-Cyclopropylammelide ⇌ Cyanuric acid + Cyclopropylamine  (cytosol)
   Genes: 1545702_._3_._peg_._1452

4. biuret amidohydrolase (rxn03849_c), EC 3.5.1.84
   H2O + Biuret ⇌ NH3 + Allophanate  (cytosol)
   Genes: 1545702_._3_._peg_._816

Genes: 1545702_._3_._peg_._1452, 1545702_._3_._peg_._816